enterobacterial common antigen biosynthesis in an organism or community that the file does not name
Subsystem of 4_gapfilling_aucome (AuReMe/MeneVal), a genome-scale metabolic model of an organism or community that the file does not name. It holds 3 reactions and 4 genes.

- UDP-N-acetyl-α-D-glucosamine + di-trans,octa-cis-undecaprenyl phosphate → α-D-GlcNAc-PP-Und + UMP in the cytosol. Undecaprenyl-phosphate alpha-N-acetylglucosaminyltransferase, encoded by c4704.
- UDP-N-acetyl-α-D-mannosaminuronate + α-D-GlcNAc-PP-Und → β-D-ManNAcA-(1→4)-α-D-GlcNAc-PP-Und + UDP + H+ in the cytosol. Probable UDP-N-acetyl-D-mannosaminuronic acid transferase, encoded by c4716.
- dTDP-4-acetamido-α-D-fucose + β-D-ManNAcA-(1→4)-α-D-GlcNAc-PP-Und → H+ + α-D-Fuc4NAc-(1→4)-β-D-ManNAcA-(1→4)-GlcNAc-PP-Und + dTDP in the cytosol. 4-alpha-L-fucosyltransferase, encoded by (c4715) or (c4714).